iJL197 (jclachance/iJL208), a genome-scale metabolic model of an organism or community that the file does not name: subsystems with one or two reactions

Biomass and maintenance functions
- ATP + H2O → ADP + H+ + Phosphate in the cytosol. ATP maintenance requirement (EC 3.6.1.15, 3.6.1.3, 3.6.1.5), no gene assigned.

Energy Metabolism
- ADP [cytosol] + 4 H+ [extracellular space] + Phosphate [cytosol] ⇌ ATP [cytosol] + H2O [cytosol] + 3 H+ [cytosol]. ATP synthase (four protons for one ATP) (EC 3.6.3.14), encoded by atpA and atpG and Mfl115 and Mfl116 and atpF and atpE and atpB and atpH.

Sulfur Metabolism
- L-Cysteine ⇌ L-Alanine + Sulfur in the cytosol. Cysteine desulfurase, encoded by Mfl248.